749219.3 (emmamglass/PATHGENN): Styrene degradation
Organism: Moraxella catarrhalis RH4
3 reactions and 4 genes.
The model file names no subsystems; reactions are grouped by the subsystem or pathway that their identifiers have in BiGG, VMH, KEGG or MetaCyc, so a group may be only a fragment of its pathway.
Identifiers like mmai:sS8_2508 are KEGG genes, often of other species, which seem to stand in for this genome's matching genes.

1. rxn03704 (rxn03704_c), EC 1.13.11.2
   3-Vinylcatechol + O2 => 2-Hydroxy-6-oxoocta-2,4,7-trienoate + H+  (cytosol)
   Genes: mmai:sS8_2508

2. Acrylamidase (rxn38278_c), EC 3.5.1.4
   Acrylamide + H2O => Acrylate + NH3  (cytosol)
   Genes: lagg:B0E33_10030 or vei:Veis_0353

3. NIT2 (NITRILASE 2) (rxn31354_c), EC 3.5.5.1
   NH3 + PACT => Benzyl cyanide + 2 H2O + H+  (cytosol)
   Genes: amc:MADE_1001325